One subsystem of blankName (saracardoso/Metabolic_Models), a genome-scale metabolic model of Homo sapiens: 50 reactions and 9 genes.

- 12,15,18,21-tetracosatetraenoyl-CoA + 11 CoA + 11 H2O + 11 NAD+ + 7 O2 → 12 acetyl-CoA + 11 H+ + 7 H2O2 + 11 NADH in the peroxisome. MAR03053, no gene assigned. Closed in the default model.
- (9Z,12Z,15Z,18Z,21Z)-tetracosapentaenoyl-CoA + 11 CoA + 11 H2O + 11 NAD+ + 6 O2 → 12 acetyl-CoA + 11 H+ + 6 H2O2 + 11 NADH in the peroxisome. MAR03054, no gene assigned. Closed in the default model.
- (9Z,12Z,15Z,18Z)-tetracosatetraenoyl-CoA + 11 CoA + 11 H2O + 11 NAD+ + 11 O2 → 12 acetyl-CoA + 3 H+ + 11 H2O2 + 11 NADH in the peroxisome. MAR03055, no gene assigned. Closed in the default model.
- hexacosanoyl-CoA + O2 → (2E)-hexacosenoyl-CoA + H2O2 in the peroxisome. MAR03057 (EC 1.3.3.6), encoded by ACOX3 or ACOX1. PMID 7876265, 17458872.
- (2E)-hexacosenoyl-CoA + H2O → 3-hydroxyhexacosanoyl-CoA in the peroxisome. MAR03058 (EC 4.2.1.17), encoded by HADHA and EHHADH and ECI1 and ECI2. PMID 16385454, 8902629, 9089413.
- 3-hydroxyhexacosanoyl-CoA + NAD+ → 3-oxohexacosanoyl-CoA + H+ + NADH in the peroxisome. MAR03059 (EC 1.1.1.35, 1.1.1.211), encoded by ACAA1 and EHHADH and HSD17B4. PMID 16385454, 8902629, 9089413.
- 3-oxohexacosanoyl-CoA + CoA → acetyl-CoA + tetracosanoyl-CoA in the peroxisome. MAR03060 (EC 2.3.1.16), encoded by ACAA1 and MYO5B. PMID 1679347.
- O2 + tetracosanoyl-CoA → (2E)-tetracosenoyl-CoA + H2O2 in the peroxisome. MAR03062 (EC 1.3.3.6), encoded by ACOX3 or ACOX1.
- (2E)-tetracosenoyl-CoA + H2O → 3-hydroxytetracosanoyl-CoA in the peroxisome. MAR03063 (EC 4.2.1.17), encoded by HADHA and EHHADH and ECI1 and ECI2.
- 3-hydroxytetracosanoyl-CoA + NAD+ → 3-oxotetracosanoyl-CoA + H+ + NADH in the peroxisome. MAR03064 (EC 1.1.1.35, 1.1.1.211), encoded by ACAA1 and EHHADH and HSD17B4.
- 3-oxotetracosanoyl-CoA + CoA → acetyl-CoA + docosanoyl-CoA in the peroxisome. MAR03065 (EC 2.3.1.16), encoded by ACAA1 and MYO5B.
- docosanoyl-CoA + O2 → (2E)-docosenoyl-CoA + H2O2 in the peroxisome. MAR03066 (EC 1.3.3.6), encoded by ACOX3 or ACOX1.
- (2E)-docosenoyl-CoA + H2O → 3-hydroxydocosanoyl-CoA in the peroxisome. MAR03067 (EC 4.2.1.17), encoded by HADHA and EHHADH and ECI1 and ECI2.
- 3-hydroxydocosanoyl-CoA + NAD+ → 3-oxodocosanoyl-CoA + H+ + NADH in the peroxisome. MAR03068 (EC 1.1.1.35, 1.1.1.211), encoded by ACAA1 and EHHADH and HSD17B4.
- 3-oxodocosanoyl-CoA + CoA → acetyl-CoA + eicosanoyl-CoA in the peroxisome. MAR03069 (EC 2.3.1.16), encoded by ACAA1 and MYO5B.
- eicosanoyl-CoA + O2 → (2E)-eicosenoyl-CoA + H2O2 in the peroxisome. MAR03070 (EC 1.3.3.6), encoded by ACOX3 or ACOX1.
- (2E)-eicosenoyl-CoA + H2O → 3-hydroxyeicosanoyl-CoA in the peroxisome. MAR03071 (EC 4.2.1.17), encoded by HADHA and EHHADH and ECI1 and ECI2.
- 3-hydroxyeicosanoyl-CoA + NAD+ → 3-oxoeicosanoyl-CoA + H+ + NADH in the peroxisome. MAR03072 (EC 1.1.1.35, 1.1.1.211), encoded by ACAA1 and EHHADH and HSD17B4.
- 3-oxoeicosanoyl-CoA + CoA → acetyl-CoA + stearoyl-CoA in the peroxisome. MAR03073 (EC 2.3.1.16), encoded by ACAA1 and MYO5B.
- O2 + stearoyl-CoA → (2E)-octadecenoyl-CoA + H2O2 in the peroxisome. MAR03074 (EC 1.3.3.6), encoded by ACOX3 or ACOX1.
- (2E)-octadecenoyl-CoA + H2O → 3-hydroxyoctadecanoyl-CoA in the peroxisome. MAR03075 (EC 4.2.1.17), encoded by HADHA and EHHADH and ECI1 and ECI2.
- 3-hydroxyoctadecanoyl-CoA + NAD+ → 3-oxooctadecanoyl-CoA + H+ + NADH in the peroxisome. MAR03076 (EC 1.1.1.35, 1.1.1.211), encoded by ACAA1 and EHHADH and HSD17B4.
- 3-oxooctadecanoyl-CoA + CoA → acetyl-CoA + palmitoyl-CoA in the peroxisome. MAR03077 (EC 2.3.1.16), encoded by ACAA1 and MYO5B.
- O2 + palmitoyl-CoA → (2E)-hexadecenoyl-CoA + H2O2 in the peroxisome. MAR03078 (EC 1.3.3.6), encoded by ACOX3 or ACOX1. PMID 17603022, 6240978, 7876265.
- (2E)-hexadecenoyl-CoA + H2O → (S)-3-hydroxyhexadecanoyl-CoA in the peroxisome. MAR03079 (EC 4.2.1.17), encoded by HADHA and EHHADH and ECI1 and ECI2. PMID 8012501, 8188243.
- (S)-3-hydroxyhexadecanoyl-CoA + NAD+ → 3-oxopalmitoyl-CoA + H+ + NADH in the peroxisome. MAR03080 (EC 1.1.1.35, 1.1.1.211), encoded by ACAA1 and EHHADH and HSD17B4. PMID 10231530, 10329704, 1550553, 1651711, 7150615, 8188243, 8687463, 9553139.
- 3-oxopalmitoyl-CoA + CoA → acetyl-CoA + myristoyl-CoA in the peroxisome. MAR03081 (EC 2.3.1.16), encoded by ACAA1 and MYO5B. PMID 10706581, 1121274, 1679347, 3194209, 6378901, 8241273.
- myristoyl-CoA + O2 → (2E)-tetradecenoyl-CoA + H2O2 in the peroxisome. MAR03082 (EC 1.3.3.6), encoded by ACOX3 or ACOX1. PMID 17603022, 6240978, 7876265.
- (2E)-tetradecenoyl-CoA + H2O → (S)-3-hydroxytetradecanoyl-CoA in the peroxisome. MAR03083 (EC 4.2.1.17), encoded by HADHA and EHHADH and ECI1 and ECI2. PMID 8012501, 8188243.
- (S)-3-hydroxytetradecanoyl-CoA + NAD+ → 3-oxotetradecanoyl-CoA + H+ + NADH in the peroxisome. MAR03084 (EC 1.1.1.35, 1.1.1.211), encoded by ACAA1 and EHHADH and HSD17B4. PMID 10231530, 10329704, 1550553, 1651711, 7150615, 8188243, 8687463, 9553139.
- 3-oxotetradecanoyl-CoA + CoA → acetyl-CoA + lauroyl-CoA in the peroxisome. MAR03085 (EC 2.3.1.16), encoded by ACAA1 and MYO5B. PMID 1121274, 1679347, 3194209, 6378901, 8241273.
- lauroyl-CoA + O2 → (2E)-dodecenoyl-CoA + H2O2 in the peroxisome. MAR03086 (EC 1.3.3.6), encoded by ACOX3 or ACOX1. PMID 17603022, 6240978, 7876265.
- (2E)-dodecenoyl-CoA + H2O → (S)-3-hydroxydodecanoyl-CoA in the peroxisome. MAR03087 (EC 4.2.1.17), encoded by HADHA and EHHADH and ECI1 and ECI2. PMID 8012501, 8188243.
- (S)-3-hydroxydodecanoyl-CoA + NAD+ → 3-oxododecanoyl-CoA + H+ + NADH in the peroxisome. MAR03088 (EC 1.1.1.35, 1.1.1.211), encoded by ACAA1 and EHHADH and HSD17B4. PMID 10231530, 10329704, 1550553, 1651711, 7150615, 8188243, 8687463, 9553139.
- 3-oxododecanoyl-CoA + CoA → acetyl-CoA + decanoyl-CoA in the peroxisome. MAR03089 (EC 2.3.1.16), encoded by ACAA1 and MYO5B. PMID 1121274, 1679347, 3194209, 6378901, 8241273.
- decanoyl-CoA + O2 → (2E)-decenoyl-CoA + H2O2 in the peroxisome. MAR03090 (EC 1.3.3.6), encoded by ACOX3 or ACOX1. PMID 17603022, 6240978, 7876265.
- (2E)-decenoyl-CoA + H2O → (S)-hydroxydecanoyl-CoA in the peroxisome. MAR03091 (EC 4.2.1.17), encoded by HADHA and EHHADH and ECI1 and ECI2. PMID 8012501, 8188243.
- (S)-hydroxydecanoyl-CoA + NAD+ → 3-oxodecanoyl-CoA + H+ + NADH in the peroxisome. MAR03092 (EC 1.1.1.35, 1.1.1.211), encoded by ACAA1 and EHHADH and HSD17B4. PMID 10231530, 10329704, 1550553, 1651711, 7150615, 8188243, 8687463, 9553139.
- 3-oxodecanoyl-CoA + CoA → acetyl-CoA + octanoyl-CoA in the peroxisome. MAR03093 (EC 2.3.1.16), encoded by ACAA1 and MYO5B. PMID 1121274, 1679347, 3194209, 6378901, 8241273.
- O2 + octanoyl-CoA → (2E)-octenoyl-CoA + H2O2 in the peroxisome. MAR03094 (EC 1.3.3.6), encoded by ACOX3 or ACOX1. PMID 13295225, 3597357.
- (2E)-octenoyl-CoA + H2O → (S)-hydroxyoctanoyl-CoA in the peroxisome. MAR03095 (EC 4.2.1.17), encoded by HADHA and EHHADH and ECI1 and ECI2. PMID 8012501, 8188243, 13295248.
- (S)-hydroxyoctanoyl-CoA + NAD+ → 3-oxooctanoyl-CoA + H+ + NADH in the peroxisome. MAR03096 (EC 1.1.1.35, 1.1.1.211), encoded by ACAA1 and EHHADH and HSD17B4. PMID 10231530, 10329704, 1550553, 1651711, 7150615, 8188243, 8687463, 9553139, 8687463.
- 3-oxooctanoyl-CoA + CoA → acetyl-CoA + hexanoyl-CoA in the peroxisome. MAR03097 (EC 2.3.1.16), encoded by ACAA1 and MYO5B. PMID 1121274, 1679347, 3194209, 6378901, 8241273, 1550553.
- hexanoyl-CoA + O2 → (2E)-hexenoyl-CoA + H2O2 in the peroxisome. MAR03098 (EC 1.3.3.6), encoded by ACOX3 or ACOX1. PMID 13295225, 3597357.
- (2E)-hexenoyl-CoA + H2O → (S)-hydroxyhexanoyl-CoA in the peroxisome. MAR03099 (EC 4.2.1.17), encoded by HADHA and EHHADH and ECI1 and ECI2. PMID 8012501, 8188243.
- (S)-hydroxyhexanoyl-CoA + NAD+ → 3-oxohexanoyl-CoA + H+ + NADH in the peroxisome. MAR03100 (EC 1.1.1.35, 1.1.1.211), encoded by ACAA1 and EHHADH and HSD17B4. PMID 10231530, 10329704, 1550553, 1651711, 7150615, 8188243, 8687463, 9553139, 8687463.
- 3-oxohexanoyl-CoA + CoA → acetyl-CoA + butyryl-CoA in the peroxisome. MAR03101 (EC 2.3.1.16), encoded by ACAA1 and MYO5B. PMID 10806397, 1121274, 1679347, 1735445, 1979337, 2048733, 3194209, 6378901, 8241273, 1550553.
- butyryl-CoA + O2 → crotonyl-CoA + H2O2 in the peroxisome. MAR03102 (EC 1.3.3.6), encoded by ACOX3 or ACOX1. PMID 13295225, 3597357.
- crotonyl-CoA + H2O → (S)-3-hydroxybutyryl-CoA in the peroxisome. MAR03103 (EC 4.2.1.17), encoded by HADHA and EHHADH and ECI1 and ECI2. PMID 1735445, 8012501, 8188243, 13295248.
- (S)-3-hydroxybutyryl-CoA + NAD+ → acetoacetyl-CoA + H+ + NADH in the peroxisome. MAR03104 (EC 1.1.1.35, 1.1.1.211), encoded by ACAA1 and EHHADH and HSD17B4. PMID 10231530, 10329704, 1651711, 1735445, 6773478, 7150615, 8188243, 8687463, 9553139, 8687463, 10231530.

Subsystem: Beta oxidation of even-chain fatty acids (peroxisomal)